A KEGG organism pathway
Organism: Glycine max (soybean) (Eukaryotes > Plants > Eudicots > Pea family) (part 1 of 2)
Derived from the reference map by orthology, which does not show that the pathway is active here.

## Reaction sequence 1
1) L-Glutamate => L-Glutamyl-tRNA(Glu). tRNA(Glu) + L-Glutamate + ATP <=> L-Glutamyl-tRNA(Glu) + Diphosphate + AMP (R05578, EC 6.1.1.17). Catalysed by glutamyl-tRNA synthetase: 100787983, 100791298, 100809656, 100810730.
2) L-Glutamyl-tRNA(Glu) => (S)-4-Amino-5-oxopentanoate. L-Glutamyl-tRNA(Glu) + NADPH + H+ <=> (S)-4-Amino-5-oxopentanoate + tRNA(Glu) + NADP+ (R04109, EC 1.2.1.70). Catalysed by glutamyl-tRNA reductase: 100776057, 100777511, 100782247, 100810957, 100815985, 100819951.
3) (S)-4-Amino-5-oxopentanoate => 5-Aminolevulinate. 5-Aminolevulinate <=> (S)-4-Amino-5-oxopentanoate (R02272, EC 5.4.3.8). Catalysed by glutamate-1-semialdehyde 2,1-aminomutase: 100790574, GSA1 (547795).
4) 5-Aminolevulinate => Porphobilinogen. 2 5-Aminolevulinate <=> Porphobilinogen + 2 H2O (R00036, EC 4.2.1.24). Catalysed by porphobilinogen synthase: HEMB (548095).
5) Porphobilinogen => Hydroxymethylbilane. 4 Porphobilinogen + H2O <=> Hydroxymethylbilane + 4 Ammonia (R00084, EC 2.5.1.61). Catalysed by hydroxymethylbilane synthase: 100779132, 100810357, 100812733, 100818391.
6) Hydroxymethylbilane => Uroporphyrinogen III. Hydroxymethylbilane <=> Uroporphyrinogen III + H2O (R03165, EC 4.2.1.75). Catalysed by uroporphyrinogen-III synthase: 100808086.
7) Uroporphyrinogen III => Coproporphyrinogen III. Uroporphyrinogen III <=> Coproporphyrinogen III + 4 CO2 (R03197, EC 4.1.1.37). Catalysed by uroporphyrinogen decarboxylase: 100800753, 100803496, 100807032, 100817154.
8) Coproporphyrinogen III => Protoporphyrinogen IX. Coproporphyrinogen III + Oxygen <=> Protoporphyrinogen IX + 2 CO2 + 2 H2O (R03220, EC 1.3.3.3). Catalysed by coproporphyrinogen III oxidase: CPX (100818277).
9) Protoporphyrinogen IX => Protoporphyrin. Protoporphyrinogen IX + 3 Oxygen <=> Protoporphyrin + 3 Hydrogen peroxide (R03222, EC 1.3.3.4). Catalysed by protoporphyrinogen/coproporphyrinogen III oxidase: 100810190, HEMG (547941).
10) Protoporphyrin => Heme. Protoporphyrin + Fe2+ <=> Heme + 2 H+ (R00310, EC 4.98.1.1). Catalysed by protoporphyrin/coproporphyrin ferrochelatase: 100780533, 100785669, 100799066, 100803481, 100809157, 100813423.

## Reaction sequence 2 (genes listed for only part of it)
1) Chorismate <=> Isochorismate (R01717, EC 5.4.4.2). Catalysed by menaquinone-specific isochorismate synthase: ICS1 (100799025), 100804974; isochorismate synthase / 2-succinyl-5-enolpyruvyl-6-hydroxy-3-cyclohexene-1-carboxylate synthase / 2-succinyl-6-hydroxy-2,4-cyclohexadiene-1-carboxylate synthase / o-succinylbenzoate synthase: 100798570.
2) Isochorismate => 2-Succinyl-5-enolpyruvyl-6-hydroxy-3-cyclohexene-1-carboxylate. Isochorismate + 2-Oxoglutarate <=> 2-Succinyl-5-enolpyruvyl-6-hydroxy-3-cyclohexene-1-carboxylate + CO2 (R08165, EC 2.2.1.9). Catalysed by isochorismate synthase / 2-succinyl-5-enolpyruvyl-6-hydroxy-3-cyclohexene-1-carboxylate synthase / 2-succinyl-6-hydroxy-2,4-cyclohexadiene-1-carboxylate synthase / o-succinylbenzoate synthase: 100798570.
3) 2-Succinyl-5-enolpyruvyl-6-hydroxy-3-cyclohexene-1-carboxylate => (1R,6R)-6-Hydroxy-2-succinylcyclohexa-2,4-diene-1-carboxylate. 2-Succinyl-5-enolpyruvyl-6-hydroxy-3-cyclohexene-1-carboxylate <=> (1R,6R)-6-Hydroxy-2-succinylcyclohexa-2,4-diene-1-carboxylate + Pyruvate (R08166, EC 4.2.99.20). Catalysed by isochorismate synthase / 2-succinyl-5-enolpyruvyl-6-hydroxy-3-cyclohexene-1-carboxylate synthase / 2-succinyl-6-hydroxy-2,4-cyclohexadiene-1-carboxylate synthase / o-succinylbenzoate synthase: 100798570.
4) (1R,6R)-6-Hydroxy-2-succinylcyclohexa-2,4-diene-1-carboxylate => 2-Succinylbenzoate. 2-Succinylbenzoate + H2O <=> (1R,6R)-6-Hydroxy-2-succinylcyclohexa-2,4-diene-1-carboxylate (R04031, EC 4.2.1.113). Catalysed by isochorismate synthase / 2-succinyl-5-enolpyruvyl-6-hydroxy-3-cyclohexene-1-carboxylate synthase / 2-succinyl-6-hydroxy-2,4-cyclohexadiene-1-carboxylate synthase / o-succinylbenzoate synthase: 100798570.
5) 2-Succinylbenzoate => 2-Succinylbenzoyl-CoA. ATP + 2-Succinylbenzoate + CoA <=> AMP + Diphosphate + 2-Succinylbenzoyl-CoA (R04030, EC 6.2.1.26). Catalysed by o-succinylbenzoate---CoA ligase: 100787691, 100809925.
6) 2-Succinylbenzoyl-CoA => 1,4-Dihydroxy-2-naphthoyl-CoA. 2-Succinylbenzoyl-CoA <=> 1,4-Dihydroxy-2-naphthoyl-CoA + H2O (R07263, EC 4.1.3.36). Catalysed by naphthoate synthase: 100782743, 100807101.
7) 1,4-Dihydroxy-2-naphthoyl-CoA => 1,4-Dihydroxy-2-naphthoate. 1,4-Dihydroxy-2-naphthoyl-CoA + H2O <=> 1,4-Dihydroxy-2-naphthoate + CoA (R07262, EC 3.1.2.28). Catalysed by 1,4-dihydroxy-2-naphthoyl-CoA hydrolase: 100527403, 100527631, 100783241, 100790693.
8) 1,4-Dihydroxy-2-naphthoate => 2-Carboxy-1,4-naphthoquinone. Reaction R12254. No gene is listed for this step.
9) 2-Carboxy-1,4-naphthoquinone + Phytyl diphosphate => 2-Phytyl-1,4-naphthoquinone. Phytyl diphosphate + 2-Carboxy-1,4-naphthoquinone <=> 2-Phytyl-1,4-naphthoquinone + Diphosphate + CO2 (R12255, EC 2.5.1.130). Catalysed by 2-carboxy-1,4-naphthoquinone phytyltransferase: 100788238, 100790629, 100791902, 100813101.
10) 2-Phytyl-1,4-naphthoquinone => Demethylphylloquinol. 2-Phytyl-1,4-naphthoquinone + NADPH + H+ <=> Demethylphylloquinol + NADP+ (R11061, EC 1.6.5.12). Catalysed by demethylphylloquinone reductase: 100795521.
11) Demethylphylloquinol => Phylloquinol. Demethylphylloquinol + S-Adenosyl-L-methionine <=> Phylloquinol + S-Adenosyl-L-homocysteine (R04994, EC 2.1.1.329). Catalysed by demethylphylloquinol methyltransferase: 100789470, 100789973.

## Reaction sequence 3
1) GTP => 2,5-Diamino-6-(5-phospho-D-ribosylamino)pyrimidin-4(3H)-one. GTP + 4 H2O <=> Formate + 2,5-Diamino-6-(5-phospho-D-ribosylamino)pyrimidin-4(3H)-one + 2 Orthophosphate (R00425, EC 3.5.4.25). Catalysed by 3,4-dihydroxy 2-butanone 4-phosphate synthase / GTP cyclohydrolase II: 100778763, 100782332, 100786573, 100791378, 100791686, 100795684, 100801046.
2) 2,5-Diamino-6-(5-phospho-D-ribosylamino)pyrimidin-4(3H)-one => 5-Amino-6-(5'-phosphoribosylamino)uracil. 2,5-Diamino-6-(5-phospho-D-ribosylamino)pyrimidin-4(3H)-one + H2O <=> 5-Amino-6-(5'-phosphoribosylamino)uracil + Ammonia (R03459, EC 3.5.4.26). Catalysed by diaminohydroxyphosphoribosylaminopyrimidine deaminase / 5-amino-6-(5-phosphoribosylamino)uracil reductase: 100786393, 100789675, 100801283, 100812653.
3) 5-Amino-6-(5'-phosphoribosylamino)uracil => 5-Amino-6-(5'-phospho-D-ribitylamino)uracil. 5-Amino-6-(5'-phospho-D-ribitylamino)uracil + NADP+ <=> 5-Amino-6-(5'-phosphoribosylamino)uracil + NADPH + H+ (R03458, EC 1.1.1.193). Catalysed by diaminohydroxyphosphoribosylaminopyrimidine deaminase / 5-amino-6-(5-phosphoribosylamino)uracil reductase: 100786393, 100789675, 100801283, 100812653.
4) 5-Amino-6-(5'-phospho-D-ribitylamino)uracil => 5-Amino-6-(1-D-ribitylamino)uracil. 5-Amino-6-(5'-phospho-D-ribitylamino)uracil + H2O <=> 5-Amino-6-(1-D-ribitylamino)uracil + Orthophosphate (R07280, EC 3.1.3.104). Catalysed by FMN hydrolase / 5-amino-6-(5-phospho-D-ribitylamino)uracil phosphatase: 100527586, 100790345; 5-amino-6-(5-phospho-D-ribitylamino)uracil phosphatase: 100782347, 100798181.
5) New starting compound: D-Ribulose 5-phosphate => L-3,4-Dihydroxybutan-2-one 4-phosphate. D-Ribulose 5-phosphate <=> L-3,4-Dihydroxybutan-2-one 4-phosphate + Formate (R07281, EC 4.1.99.12). Catalysed by 3,4-dihydroxy 2-butanone 4-phosphate synthase / GTP cyclohydrolase II: 100778763, 100782332, 100786573, 100791378, 100791686, 100795684, 100801046.
6) 5-Amino-6-(1-D-ribitylamino)uracil + L-3,4-Dihydroxybutan-2-one 4-phosphate => 6,7-Dimethyl-8-(D-ribityl)lumazine. 5-Amino-6-(1-D-ribitylamino)uracil + L-3,4-Dihydroxybutan-2-one 4-phosphate <=> 6,7-Dimethyl-8-(D-ribityl)lumazine + 2 H2O + Orthophosphate (R04457, EC 2.5.1.78). Catalysed by 6,7-dimethyl-8-ribityllumazine synthase: 100798694, 100818483.
7) 6,7-Dimethyl-8-(D-ribityl)lumazine => Riboflavin. 2 6,7-Dimethyl-8-(D-ribityl)lumazine <=> Riboflavin + 5-Amino-6-(1-D-ribitylamino)uracil (R00066, EC 2.5.1.9). Catalysed by riboflavin synthase: 100809163.
8) Riboflavin => FMN. ATP + Riboflavin <=> ADP + FMN (R00549, EC 2.7.1.26). Catalysed by riboflavin kinase / FMN hydrolase: 100791323, 100801888, 100806927, 100811525.
9) FMN => FAD. ATP + FMN <=> Diphosphate + FAD (R00161, EC 2.7.7.2). Catalysed by FAD synthetase: 100808911.

## Reaction sequence 4
1) D-Fructose 6-phosphate => D-Mannose 6-phosphate. D-Mannose 6-phosphate <=> D-Fructose 6-phosphate (R00772, EC 5.3.1.8). Catalysed by mannose-6-phosphate isomerase: 100792369, 100792869, 100805195, 100815644.
2) D-Mannose 6-phosphate <=> D-Mannose 1-phosphate (R01818, EC 5.4.2.8). Catalysed by phosphomannomutase: 100819768, PMM (732605).
3) D-Mannose 1-phosphate => GDP-mannose. GTP + D-Mannose 1-phosphate <=> Diphosphate + GDP-mannose (R00885, EC 2.7.7.13). Catalysed by mannose-1-phosphate guanylyltransferase: GMP1 (100777120), GMP2 (100779367), 100780801, 100782402, 100808375, 100817201, 100818016.
4) GDP-mannose <=> GDP-L-galactose (R00889, EC 5.1.3.18). Catalysed by GDP-D-mannose 3', 5'-epimerase: GME1 (100527798), 100780764, 100794772, 100797618, 100806498.
5) GDP-L-galactose => beta-L-Galactose 1-phosphate. GDP-L-galactose + D-Mannose 1-phosphate <=> beta-L-Galactose 1-phosphate + GDP-mannose (R07678, EC 2.7.7.69). Catalysed by GDP-L-galactose phosphorylase: 100785588, 100800738, 100806541.
6) beta-L-Galactose 1-phosphate => L-Galactose. beta-L-Galactose 1-phosphate + H2O <=> L-Galactose + Orthophosphate (R07674, EC 3.1.3.93). Catalysed by inositol-phosphate phosphatase / L-galactose 1-phosphate phosphatase: 100790820, 100799849, 100817591.
7) L-Galactose => L-Galactono-1,4-lactone. L-Galactose + NAD+ <=> L-Galactono-1,4-lactone + NADH + H+ (R07675, EC 1.1.1.316). Catalysed by L-galactose dehydrogenase: 100809400.
8) L-Galactono-1,4-lactone => Ascorbate. L-Galactono-1,4-lactone + 2 Ferricytochrome c <=> Ascorbate + 2 Ferrocytochrome c + 2 H+ (R00640, EC 1.3.2.3). Catalysed by L-galactono-1,4-lactone dehydrogenase: 100526948, 100793515.

## Reaction sequence 5 (genes listed for only part of it)
1) GTP => Formamidopyrimidine nucleoside triphosphate. GTP + H2O <=> Formamidopyrimidine nucleoside triphosphate (R00428, EC 3.5.4.16). Catalysed by GTP cyclohydrolase IA: 100780537, 100783814, 100792313, 100792675, 100816351.
2) Formamidopyrimidine nucleoside triphosphate => 2,5-Diaminopyrimidine nucleoside triphosphate. Formamidopyrimidine nucleoside triphosphate + H2O <=> 2,5-Diaminopyrimidine nucleoside triphosphate + Formate (R05046, EC 3.5.4.16). Catalysed by GTP cyclohydrolase IA: 100780537, 100783814, 100792313, 100792675, 100816351.
3) 2,5-Diaminopyrimidine nucleoside triphosphate <=> 2,5-Diamino-6-(5'-triphosphoryl-3',4'-trihydroxy-2'-oxopentyl)-amino-4-oxopyrimidine (R05048, EC 3.5.4.16). Catalysed by GTP cyclohydrolase IA: 100780537, 100783814, 100792313, 100792675, 100816351.
4) 2,5-Diamino-6-(5'-triphosphoryl-3',4'-trihydroxy-2'-oxopentyl)-amino-4-oxopyrimidine => 7,8-Dihydroneopterin 3'-triphosphate. 7,8-Dihydroneopterin 3'-triphosphate + H2O <=> 2,5-Diamino-6-(5'-triphosphoryl-3',4'-trihydroxy-2'-oxopentyl)-amino-4-oxopyrimidine (R04639, EC 3.5.4.16). Catalysed by GTP cyclohydrolase IA: 100780537, 100783814, 100792313, 100792675, 100816351.
5) 7,8-Dihydroneopterin 3'-triphosphate => Dihydroneopterin phosphate. Reaction R04638. No gene is listed for this step.
6) Dihydroneopterin phosphate => 7,8-Dihydroneopterin. Reaction R04621. No gene is listed for this step.
* Alternative to steps 5-6: 7,8-Dihydroneopterin 3'-triphosphate => 7,8-Dihydroneopterin. 7,8-Dihydroneopterin 3'-triphosphate + 3 H2O <=> 7,8-Dihydroneopterin + 3 Orthophosphate (R04620, EC 3.1.3.1). Catalysed by alkaline phosphatase D: 100797864, HS1 (100801460).
7) 7,8-Dihydroneopterin => 6-(Hydroxymethyl)-7,8-dihydropterin. 7,8-Dihydroneopterin <=> Glycolaldehyde + 6-(Hydroxymethyl)-7,8-dihydropterin (R03504, EC 4.1.2.25). Catalysed by 7,8-dihydroneopterin aldolase/epimerase/oxygenase: 100500602, 100526908, 100527653, 100792326.
8) 6-(Hydroxymethyl)-7,8-dihydropterin => 6-Hydroxymethyl-7,8-dihydropterin diphosphate. ATP + 6-(Hydroxymethyl)-7,8-dihydropterin <=> AMP + 6-Hydroxymethyl-7,8-dihydropterin diphosphate (R03503, EC 2.7.6.3). Catalysed by 2-amino-4-hydroxy-6-hydroxymethyldihydropteridine diphosphokinase / dihydropteroate synthase: 100808899.
9) From the product of step 7: 6-(Hydroxymethyl)-7,8-dihydropterin => Dihydropteroate. 6-(Hydroxymethyl)-7,8-dihydropterin + 4-Aminobenzoate <=> Dihydropteroate + H2O (R03066, EC 2.5.1.15). Catalysed by 2-amino-4-hydroxy-6-hydroxymethyldihydropteridine diphosphokinase / dihydropteroate synthase: 100808899.
10) From the product of step 8: 6-Hydroxymethyl-7,8-dihydropterin diphosphate => Dihydropteroate. 6-Hydroxymethyl-7,8-dihydropterin diphosphate + 4-Aminobenzoate <=> Diphosphate + Dihydropteroate (R03067, EC 2.5.1.15). Catalysed by 2-amino-4-hydroxy-6-hydroxymethyldihydropteridine diphosphokinase / dihydropteroate synthase: 100808899.
11) Dihydropteroate => Dihydrofolate. ATP + Dihydropteroate + L-Glutamate <=> ADP + Orthophosphate + Dihydrofolate (R02237, EC 6.3.2.12, 6.3.2.17). Catalysed by folylpolyglutamate synthase: 100527932, 100805027, 100810539, 100811054, 100811863; dihydrofolate synthase: 100816933.
12) Dihydrofolate <=> Tetrahydrofolate. Tetrahydrofolate + NAD+ <=> Dihydrofolate + NADH + H+ (R00936, EC 1.5.1.3). Catalysed by dihydrofolate reductase / thymidylate synthase: 100786311, 100786329, 100788658, DHFR-TS (547833). Alternatively: Tetrahydrofolate + NADP+ <=> Dihydrofolate + NADPH + H+ (R00939, EC 1.5.1.3). Catalysed by dihydrofolate reductase / thymidylate synthase: 100786311, 100786329, 100788658, DHFR-TS.

## Reaction sequence 6
1) Phytyl diphosphate + Homogentisate => 2-Methyl-6-phytylquinol. Phytyl diphosphate + Homogentisate <=> 2-Methyl-6-phytylquinol + Diphosphate + CO2 (R07500, EC 2.5.1.115). Catalysed by homogentisate phytyltransferase / homogentisate geranylgeranyltransferase: G4DT (100301896), PT10B (100777408), PT01 (100777517), PT10D (100777935), 100778084, PT11A (100786181), 100786739, PT11C (100787246), PT11B (100787771), PT03 (100809827), G2DT (100812378), VTE2-1 (100819685), HPT1 (732648).
2) 2-Methyl-6-phytylquinol => 2,3-Dimethyl-5-phytylquinol. 2-Methyl-6-phytylquinol + S-Adenosyl-L-methionine <=> 2,3-Dimethyl-5-phytylquinol + S-Adenosyl-L-homocysteine (R07501, EC 2.1.1.295). Catalysed by MPBQ/MSBQ methyltransferase: 100783986, 100788766, 100806615.
3) 2,3-Dimethyl-5-phytylquinol <=> gamma-Tocopherol (R07502, EC 5.5.1.24). Catalysed by tocopherol cyclase: 100791679, 100809310.
4) gamma-Tocopherol => alpha-Tocopherol. S-Adenosyl-L-methionine + gamma-Tocopherol <=> S-Adenosyl-L-homocysteine + alpha-Tocopherol (R07236, EC 2.1.1.95). Catalysed by tocopherol O-methyltransferase: 100778509, GAMMA-TMT (100792443), 732543.
5) From the product of step 1: 2-Methyl-6-phytylquinol <=> delta-Tocopherol (R07503, EC 5.5.1.24). Catalysed by tocopherol cyclase: 100791679, 100809310.
6) delta-Tocopherol => beta-Tocopherol. delta-Tocopherol + S-Adenosyl-L-methionine <=> beta-Tocopherol + S-Adenosyl-L-homocysteine (R07504, EC 2.1.1.95). Catalysed by tocopherol O-methyltransferase: 100778509, GAMMA-TMT, 732543.
7) From the substrate of step 1: Geranylgeranyl diphosphate + Homogentisate => 6-Geranylgeranyl-2-methylbenzene-1,4-diol. Geranylgeranyl diphosphate + Homogentisate <=> Diphosphate + 6-Geranylgeranyl-2-methylbenzene-1,4-diol + CO2 (R10708, EC 2.5.1.116). Catalysed by homogentisate phytyltransferase / homogentisate geranylgeranyltransferase: G4DT, PT10B, PT01, PT10D, 100778084, PT11A, 100786739, PT11C, PT11B, PT03, G2DT, VTE2-1, HPT1.
8) 6-Geranylgeranyl-2-methylbenzene-1,4-diol => 6-Geranylgeranyl-2,3-dimethylbenzene-1,4-diol. S-Adenosyl-L-methionine + 6-Geranylgeranyl-2-methylbenzene-1,4-diol <=> S-Adenosyl-L-homocysteine + 6-Geranylgeranyl-2,3-dimethylbenzene-1,4-diol (R10710, EC 2.1.1.295). Catalysed by MPBQ/MSBQ methyltransferase: 100783986, 100788766, 100806615.
9) 6-Geranylgeranyl-2,3-dimethylbenzene-1,4-diol => gamma-Tocotrienol. gamma-Tocotrienol <=> 6-Geranylgeranyl-2,3-dimethylbenzene-1,4-diol (R10624, EC 5.5.1.24). Catalysed by tocopherol cyclase: 100791679, 100809310.
10) gamma-Tocotrienol => alpha-Tocotrienol. S-Adenosyl-L-methionine + gamma-Tocotrienol <=> S-Adenosyl-L-homocysteine + alpha-Tocotrienol (R10491, EC 2.1.1.95). Catalysed by tocopherol O-methyltransferase: 100778509, GAMMA-TMT, 732543.
11) From the product of step 7: 6-Geranylgeranyl-2-methylbenzene-1,4-diol => delta-Tocotrienol. delta-Tocotrienol <=> 6-Geranylgeranyl-2-methylbenzene-1,4-diol (R10623, EC 5.5.1.24). Catalysed by tocopherol cyclase: 100791679, 100809310.
12) delta-Tocotrienol => beta-Tocotrienol. S-Adenosyl-L-methionine + delta-Tocotrienol <=> S-Adenosyl-L-homocysteine + beta-Tocotrienol (R10492, EC 2.1.1.95). Catalysed by tocopherol O-methyltransferase: 100778509, GAMMA-TMT, 732543.

## Reaction sequence 7 (genes listed for only part of it)
1) Glycine + NAD+ => ADP-5-ethyl-4-methylthiazole-2-carboxylate. NAD+ + Glycine + [Protein]-L-cysteine <=> ADP-5-ethyl-4-methylthiazole-2-carboxylate + Nicotinamide + [Protein]-dehydroalanine + 3 H2O (R10685, EC 2.4.2.60). Catalysed by cysteine-dependent adenosine diphosphate thiazole synthase: 100775614, 100788953, 100794288, SC-04 (547461), SC-03 (547462).
2) ADP-5-ethyl-4-methylthiazole-2-carboxylate => 2-(2-Carboxy-4-methylthiazol-5-yl)ethyl phosphate. Reaction R10711. No gene is listed for this step.
3) New starting compound: Aminoimidazole ribotide => 4-Amino-2-methyl-5-(phosphooxymethyl)pyrimidine. Aminoimidazole ribotide + S-Adenosyl-L-methionine <=> 4-Amino-2-methyl-5-(phosphooxymethyl)pyrimidine + 5'-Deoxyadenosine + L-Methionine + Formate + CO (R03472, EC 4.1.99.17). Catalysed by phosphomethylpyrimidine synthase: 100786478, 100787350.
4) 4-Amino-2-methyl-5-(phosphooxymethyl)pyrimidine => 4-Amino-5-hydroxymethyl-2-methylpyrimidine diphosphate. ATP + 4-Amino-2-methyl-5-(phosphooxymethyl)pyrimidine <=> ADP + 4-Amino-5-hydroxymethyl-2-methylpyrimidine diphosphate (R04509, EC 2.7.4.7). Catalysed by hydroxymethylpyrimidine kinase / phosphomethylpyrimidine kinase / thiamine-phosphate diphosphorylase: 100811722, 100817332.
5) 4-Amino-5-hydroxymethyl-2-methylpyrimidine diphosphate + 2-(2-Carboxy-4-methylthiazol-5-yl)ethyl phosphate => Thiamin monophosphate. 4-Amino-5-hydroxymethyl-2-methylpyrimidine diphosphate + 2-(2-Carboxy-4-methylthiazol-5-yl)ethyl phosphate <=> Thiamin monophosphate + Diphosphate + CO2 (R10712, EC 2.5.1.3). Catalysed by hydroxymethylpyrimidine kinase / phosphomethylpyrimidine kinase / thiamine-phosphate diphosphorylase: 100811722, 100817332.
6) Thiamin monophosphate => Thiamine. Thiamin monophosphate + H2O <=> Thiamine + Orthophosphate (R02135, EC 3.1.3.100). Catalysed by thiamine phosphate phosphatase / amino-HMP aminohydrolase: 100788250, 100813450.
7) Thiamine => Thiamin diphosphate. ATP + Thiamine <=> AMP + Thiamin diphosphate (R00619, EC 2.7.6.2). Catalysed by thiamine pyrophosphokinase: 100786303, 100795320.

## Reaction sequence 8
1) UMP <=> UDP. ATP + UMP <=> ADP + UDP (R00158, EC 2.7.4.14, 2.7.4.22). Catalysed by uridylate kinase: 100781745, 100800162; UMP-CMP kinase: 100306603, 100500111, 100777369, 100806842.
2) UDP <=> UTP. ATP + UDP <=> ADP + UTP (R00156, EC 2.7.4.6). Catalysed by nucleoside-diphosphate kinase: 100500478, 100527141, 100527475, 100786376, 100799934, 100811753, 547709, 547870.
3) UTP => CTP. ATP + UTP + Ammonia <=> ADP + Orthophosphate + CTP (R00571, EC 6.3.4.2). Catalysed by CTP synthase: 100500185, 100778080, 100788720, 100793465, 100799980, 100805857, 100816167, 100819563. Alternatively: ATP + UTP + L-Glutamine + H2O <=> ADP + Orthophosphate + CTP + L-Glutamate (R00573, EC 6.3.4.2). Catalysed by CTP synthase: 100500185, 100778080, 100788720, 100793465, 100799980, 100805857, 100816167, 100819563.
4) CTP <=> CDP. ATP + CDP <=> ADP + CTP (R00570, EC 2.7.4.6). Catalysed by nucleoside-diphosphate kinase: 100500478, 100527141, 100527475, 100786376, 100799934, 100811753, 547709, 547870.

## Reaction sequence 9
1) L-Aspartate => Iminoaspartate. L-Aspartate + Oxygen <=> Iminoaspartate + Hydrogen peroxide (R00481, EC 1.4.3.16). Catalysed by L-aspartate oxidase: 100782806.
2) Iminoaspartate => Quinolinate. Quinolinate + 2 H2O + Orthophosphate <=> Iminoaspartate + Glycerone phosphate (R04292, EC 2.5.1.72). Catalysed by quinolinate synthase: 100780834, 100809253.
3) Quinolinate => Nicotinate D-ribonucleotide. Nicotinate D-ribonucleotide + Diphosphate + CO2 <=> Quinolinate + 5-Phospho-alpha-D-ribose 1-diphosphate (R03348, EC 2.4.2.19). Catalysed by nicotinate-nucleotide pyrophosphorylase (carboxylating): 100776131, 100794013.
4) Nicotinate D-ribonucleotide => Deamino-NAD+. ATP + Nicotinate D-ribonucleotide <=> Diphosphate + Deamino-NAD+ (R03005, EC 2.7.7.1, 2.7.7.18). Catalysed by nicotinamide mononucleotide adenylyltransferase: 100776880, 100788396, 100793809.
5) Deamino-NAD+ => NAD+. ATP + Deamino-NAD+ + L-Glutamine + H2O <=> AMP + Diphosphate + NAD+ + L-Glutamate (R00257, EC 6.3.5.1). Catalysed by NAD+ synthase (glutamine-hydrolysing): 100777145, 100804904.

## Reaction sequence 10
1) Pantothenate => D-4'-Phosphopantothenate. ATP + Pantothenate <=> ADP + D-4'-Phosphopantothenate (R03018, EC 2.7.1.33). Catalysed by type II pantothenate kinase: 100782208, 100783082, 100808162, 106798701.
2) D-4'-Phosphopantothenate => (R)-4'-Phosphopantothenoyl-L-cysteine. ATP + D-4'-Phosphopantothenate + L-Cysteine <=> AMP + Diphosphate + (R)-4'-Phosphopantothenoyl-L-cysteine (R04230, EC 6.3.2.51). Catalysed by phosphopantothenate---cysteine ligase (ATP): 100777777, 100808811.
3) (R)-4'-Phosphopantothenoyl-L-cysteine => Pantetheine 4'-phosphate. (R)-4'-Phosphopantothenoyl-L-cysteine <=> Pantetheine 4'-phosphate + CO2 (R03269, EC 4.1.1.36). Catalysed by phosphopantothenoylcysteine decarboxylase: HAL3A (100499989), 100778368, 100782568, 100800183, 100808012, 100811599, 100812130, 100812679, 106796822.
4) Pantetheine 4'-phosphate => Dephospho-CoA. ATP + Pantetheine 4'-phosphate <=> Diphosphate + Dephospho-CoA (R03035, EC 2.7.7.3). Catalysed by pantetheine-phosphate adenylyltransferase: 100797359, 100798626.
5) Dephospho-CoA => CoA. ATP + Dephospho-CoA <=> ADP + CoA (R00130, EC 2.7.1.24). Catalysed by dephospho-CoA kinase: 100782228, 100791096.

## Reaction sequence 11
1) Pimeloyl-[acyl-carrier protein] => 8-Amino-7-oxononanoate. Pimeloyl-[acyl-carrier protein] + L-Alanine <=> 8-Amino-7-oxononanoate + Acyl-carrier protein + CO2 (R10124, EC 2.3.1.47). Catalysed by 8-amino-7-oxononanoate synthase: 100776585, 100820189.
2) New starting compound: Pimeloyl-CoA => 8-Amino-7-oxononanoate. Pimeloyl-CoA + L-Alanine <=> 8-Amino-7-oxononanoate + CoA + CO2 (R03210, EC 2.3.1.47). Catalysed by 8-amino-7-oxononanoate synthase: 100776585, 100820189.
3) 8-Amino-7-oxononanoate => 7,8-Diaminononanoate. S-Adenosyl-L-methionine + 8-Amino-7-oxononanoate <=> S-Adenosyl-4-methylthio-2-oxobutanoate + 7,8-Diaminononanoate (R03231, EC 2.6.1.62). Catalysed by bifunctional dethiobiotin synthetase / spermidine---8-amino-7-oxononanoate transaminase: 100778549.
4) 7,8-Diaminononanoate => Dethiobiotin. ATP + 7,8-Diaminononanoate + CO2 <=> ADP + Orthophosphate + Dethiobiotin (R03182, EC 6.3.3.3). Catalysed by bifunctional dethiobiotin synthetase / spermidine---8-amino-7-oxononanoate transaminase: 100778549.
5) Dethiobiotin => Biotin. Dethiobiotin + Sulfur donor + 2 S-Adenosyl-L-methionine + 2 e- + 2 H+ <=> Biotin + 2 L-Methionine + 2 5'-Deoxyadenosine (R01078, EC 2.8.1.6). Catalysed by biotin synthase: 100808225, 732577.

## Reaction sequence 12
1) GTP => (8S)-3',8-Cyclo-7,8-dihydroguanosine 5'-triphosphate. GTP + S-Adenosyl-L-methionine + Reduced acceptor <=> (8S)-3',8-Cyclo-7,8-dihydroguanosine 5'-triphosphate + 5'-Deoxyadenosine + L-Methionine + Acceptor (R09394, EC 4.1.99.22). Catalysed by GTP 3',8-cyclase: 100776612, 100781968.
2) (8S)-3',8-Cyclo-7,8-dihydroguanosine 5'-triphosphate => Precursor Z. (8S)-3',8-Cyclo-7,8-dihydroguanosine 5'-triphosphate + H2O <=> Precursor Z + Diphosphate (R11372, EC 4.6.1.17). Catalysed by cyclic pyranopterin monophosphate synthase: 100527711.
3) Precursor Z => Molybdopterin. Precursor Z + 2 Thiocarboxy-[sulfur-carrier protein] <=> Molybdopterin + 2 Sulfur-carrier protein (R09395, EC 2.8.1.12). Catalysed by molybdopterin synthase catalytic subunit: 100781775, 100786918, 100793056.
4) Molybdopterin => Adenylated molybdopterin. ATP + Molybdopterin <=> Diphosphate + Adenylated molybdopterin (R09726, EC 2.7.7.75). Catalysed by gephyrin: 100783265.
5) Adenylated molybdopterin => Molybdoenzyme molybdenum cofactor. Adenylated molybdopterin + Molybdate <=> Molybdoenzyme molybdenum cofactor + AMP + H2O (R09735, EC 2.10.1.1). Catalysed by gephyrin: 100783265.

## Reaction sequence 13
1) IMP => N6-(1,2-Dicarboxyethyl)-AMP. GTP + IMP + L-Aspartate <=> GDP + Orthophosphate + N6-(1,2-Dicarboxyethyl)-AMP (R01135, EC 6.3.4.4). Catalysed by adenylosuccinate synthase: 100792329, 100811618.
2) N6-(1,2-Dicarboxyethyl)-AMP => AMP. N6-(1,2-Dicarboxyethyl)-AMP <=> Fumarate + AMP (R01083, EC 4.3.2.2). Catalysed by adenylosuccinate lyase: 100801575, 100818533.
3) AMP => ADP. ATP + AMP <=> 2 ADP (R00127, EC 2.7.4.3). Catalysed by adenylate kinase: 100777619, 100779881, 100784021, 100784111, 100784319, 100790268, 100791848, 100796331, 100814972, 100818561, 100818830, 102666238; adenylate kinase: 100306226, 100810701.
4) ADP => ATP. ATP + NDP <=> ADP + Nucleoside triphosphate (R00331, EC 2.7.4.6). Catalysed by nucleoside-diphosphate kinase: 100500478, 100527141, 100527475, 100786376, 100799934, 100811753, 547709, 547870.

Name of this pathway: Biosynthesis of cofactors - Glycine max (soybean)
KEGG pathway gmx01240
Class: Pathway map
